Arginine and proline metabolism in Shewanella oneidensis
Subsystem of MR1 (Unsaif/metabolic_modelling_advancements), a genome-scale metabolic model of Shewanella oneidensis. It holds 33 reactions and 33 genes.
The model file names no subsystems; reactions are grouped by the subsystem or pathway that their identifiers have in BiGG, VMH, KEGG or MetaCyc, so a group may be only a fragment of its pathway.

reaction | equation | compartment | EC | gene rule | PMID
4-aminobutyrate transaminase | 4-Aminobutanoate + 2-Oxoglutarate => L-Glutamate + Succinic semialdehyde | cytosol | 2.6.1.19 | NP_716899.1 | -
N-acetylglutamate synthase | Acetyl-CoA + L-Glutamate => N-Acetyl-L-glutamate + CoA + H+ | cytosol | 2.3.1.1 | NP_719772.1 | -
Acetylglutamate kinase | N-Acetyl-L-glutamate + ATP => N-Acetyl-L-glutamyl 5-phosphate + ADP | cytosol | 2.7.2.8 | NP_715916.1 | -
N-acetyl-g-glutamyl-phosphate reductase | N-Acetyl-L-glutamate 5-semialdehyde + NADP+ + Phosphate <=> N-Acetyl-L-glutamyl 5-phosphate + H+ + NADPH | cytosol | 1.2.1.38 | NP_715915.1 | -
Acetylornithine transaminase | N2-Acetyl-L-ornithine + 2-Oxoglutarate <=> N-Acetyl-L-glutamate 5-semialdehyde + L-Glutamate | cytosol | 2.6.1.11 | NP_716250.1 | -
N-acetylornithine deacetylase | N-Acetyl-L-glutamate 5-semialdehyde + H2O => Acetate + L-Glutamate 5-semialdehyde | cytosol | - | - | -
L-glutamate 5-semialdehyde dehydratase (spontaneous) | L-Glutamate 5-semialdehyde => 1-Pyrroline-5-carboxylate + H+ + H2O | cytosol | - | none (spontaneous) | -
1-pyrroline-5-carboxylate dehydrogenase | 1-Pyrroline-5-carboxylate + 2 H2O + NAD+ => L-Glutamate + H+ + NADH | cytosol | 1.5.1.12 | NP_719311.1 | -
Glutamate 5-kinase | ATP + L-Glutamate => ADP + L-Glutamate 5-phosphate | cytosol | 2.7.2.11 | NP_716746.1 | -
Glutamate-5-semialdehyde dehydrogenase | L-Glutamate 5-phosphate + H+ + NADPH => L-Glutamate 5-semialdehyde + NADP+ + Phosphate | cytosol | 1.2.1.41 | NP_716747.1 | -
Pyrroline-5-carboxylate reductase | 1-Pyrroline-5-carboxylate + 2 H+ + NADPH => NADP+ + L-Proline | cytosol | 1.5.1.2 | NP_718908.1 | -
Proline dehydrogenase | FAD + L-Proline => 1-Pyrroline-5-carboxylate + FADH2 + H+ | cytosol | 1.5.99.8 | NP_719311.1 | -
Ornithine cyclodeaminase | Ornithine <=> Ammonium + L-Proline | cytosol | 4.3.1.12 | - | -
Succinate-semialdehyde dehydrogenase (NAD) | H2O + NAD+ + Succinic semialdehyde => 2 H+ + NADH + Succinate | cytosol | 1.2.1.24 | NP_716898.1 or NP_718352.1 | -
Succinate-semialdehyde dehydrogenase (NADP) | H2O + NADP+ + Succinic semialdehyde => 2 H+ + NADPH + Succinate | cytosol | 1.2.1.79 | NP_716898.1 | -
Adenosylmethionine decarboxylase | S-Adenosyl-L-methionine + H+ => S-Adenosylmethioninamine + CO2 | cytosol | 4.1.1.50 | NP_717479.2 | -
Spermidine synthase | S-Adenosylmethioninamine + Putrescine => 5-Methylthioadenosine + H+ + Spermidine | cytosol | 2.5.1.16 | NP_719300.1 | -
Methylthioadenosine nucleosidase | 5-Methylthioadenosine + H2O => 5-Methylthio-D-ribose + Adenine | cytosol | 3.2.2.9 | NP_716942.1 or NP_719245.1 | -
Glutathionylspermidine synthetase | ATP + Reduced glutathione + Spermidine => ADP + Glutathionylspermidine + H+ + Phosphate | cytosol | 6.3.1.8, 6.3.1.9 | NP_719941.1 | -
Glutathionylspermidine amidase | Glutathionylspermidine + H2O => Reduced glutathione + Spermidine | cytosol | 3.5.1.-, 3.5.1.78 | NP_719941.1 | -
Aminopeptidase (pro-gly) | H2O + L-Prolinylglycine => Glycine + L-Proline | cytosol | - | NP_716507.1 or NP_716740.1 or NP_716988.1 or NP_718186.1 | -
Arginine decarboxylase | L-Arginine + H+ => Agmatine + CO2 | periplasm | 4.1.1.19 | NP_717478.1 | -
Carbamoyl-phosphate synthase (glutamine-hydrolysing) | 2 ATP + L-Glutamine + H2O + Bicarbonate => 2 ADP + Carbamoyl phosphate + L-Glutamate + 2 H+ + Phosphate | cytosol | 6.3.5.5 | NP_716766.1 or NP_716767.1 or NP_716921.1 or (NP_716766.1 and NP_716767.1) | -
Ornithine carbamoyltransferase | Carbamoyl phosphate + Ornithine <=> L-Citrulline + H+ + Phosphate | cytosol | 2.1.3.3 | NP_715917.1 | -
Argininosuccinate synthase | L-Aspartate + ATP + L-Citrulline => AMP + N(omega)-(L-Arginino)succinate + H+ + Diphosphate | cytosol | 6.3.4.5 | NP_715918.1 or NP_715919.1 | -
Argininosuccinate lyase | N(omega)-(L-Arginino)succinate <=> L-Arginine + Fumarate | cytosol | 4.3.2.1 | NP_715919.1 | -
Arginine decarboxylase | L-Arginine + H+ => Agmatine + CO2 | cytosol | 4.1.1.19 | NP_717478.1 | -
Arginine succinyltransferase | L-Arginine + Succinyl-CoA => CoA + H+ + N2-Succinyl-L-arginine | cytosol | 2.3.1.109 | NP_716251.1 | -
Succinylarginine dihydrolase | 2 H+ + 2 H2O + N2-Succinyl-L-arginine => CO2 + 2 Ammonium + N2-Succinyl-L-ornithine | cytosol | 3.5.3.23 | NP_718290.1 | -
Succinylornithine transaminase | 2-Oxoglutarate + N2-Succinyl-L-ornithine => L-Glutamate + N2-Succinyl-L-glutamate 5-semialdehyde | cytosol | 2.6.1.81 | NP_716250.1 | -
Succinylglutamic semialdehyde dehydrogenase | H2O + NAD+ + N2-Succinyl-L-glutamate 5-semialdehyde => 2 H+ + NADH + N2-Succinyl-L-glutamate | cytosol | 1.2.1.71 | NP_716252.1 | -
Succinylglutamate desuccinylase | H2O + N2-Succinyl-L-glutamate => L-Glutamate + Succinate | cytosol | 3.5.1.96 | NP_717928.1 | -
Ornithine Decarboxylase | H+ + Ornithine => CO2 + Putrescine | cytosol | 4.1.1.17 | NP_715954.1 or NP_719665.1 | -